One subsystem of S1SBMLmodel (Benjamin-Reyes-S/MitoCore-curation-workflow), a genome-scale metabolic model of Homo sapiens: 28 reactions and 22 genes.

1. NDPK1 ATP + GDP --> ADP + GTP, EC 2.7.4.6
   ATP [cytosol] + GDP [cytosol] + 3.43214e-05 prot_pool pseudometabolite for unmeasured proteins [autoPACMEN] -> ADP [cytosol] + GTP [cytosol] + arm reaction metabolite for splitting of NDPK1 forward [sMOMENT]
   Genes: NME3 or NME6 or NME7 or AK4 or AK5 or AK7 or AK8 or AK9 or NME2

2. NDPK1 ATP + GDP --> ADP + GTP, EC 2.7.4.6
   ADP [cytosol] + GTP [cytosol] + 3.43214e-05 prot_pool pseudometabolite for unmeasured proteins [autoPACMEN] -> ATP [cytosol] + GDP [cytosol] + arm reaction metabolite for splitting of NDPK1 [sMOMENT]
   Genes: NME3 or NME6 or NME7 or AK4 or AK5 or AK7 or AK8 or AK9 or NME2

3. NDPK1 ATP + GDP --> ADP + GTP, EC 2.7.4.6
   ATP [cytosol] + GDP [cytosol] + 1.98413e-06 Pseudo-metabolite of protein ENSG00000011052 [sMOMENT] + 3.43214e-05 prot_pool pseudometabolite for unmeasured proteins [autoPACMEN] -> ADP [cytosol] + GTP [cytosol] + arm reaction metabolite for splitting of NDPK1 forward [sMOMENT]
   Genes: NME1-NME2

4. NDPK1 ATP + GDP --> ADP + GTP, EC 2.7.4.6
   ADP [cytosol] + GTP [cytosol] + 1.98413e-06 Pseudo-metabolite of protein ENSG00000011052 [sMOMENT] + 3.43214e-05 prot_pool pseudometabolite for unmeasured proteins [autoPACMEN] -> ATP [cytosol] + GDP [cytosol] + arm reaction metabolite for splitting of NDPK1 [sMOMENT]
   Genes: NME1-NME2

5. NDPK1 ATP + GDP --> ADP + GTP, EC 2.7.4.6
   ATP [cytosol] + GDP [cytosol] + 1.98413e-06 Pseudo-metabolite of protein ENSG00000162368 [sMOMENT] + 4.40913e-05 prot_pool pseudometabolite for unmeasured proteins [autoPACMEN] -> ADP [cytosol] + GTP [cytosol] + arm reaction metabolite for splitting of NDPK1 forward [sMOMENT]
   Genes: CMPK1

6. NDPK1 ATP + GDP --> ADP + GTP, EC 2.7.4.6
   ADP [cytosol] + GTP [cytosol] + 1.98413e-06 Pseudo-metabolite of protein ENSG00000162368 [sMOMENT] + 4.40913e-05 prot_pool pseudometabolite for unmeasured proteins [autoPACMEN] -> ATP [cytosol] + GDP [cytosol] + arm reaction metabolite for splitting of NDPK1 [sMOMENT]
   Genes: CMPK1

7. NDPK1 ATP + GDP --> ADP + GTP, EC 2.7.4.6
   ATP [cytosol] + GDP [cytosol] + 1.98413e-06 Pseudo-metabolite of protein ENSG00000106992 [sMOMENT] + 4.29266e-05 prot_pool pseudometabolite for unmeasured proteins [autoPACMEN] -> ADP [cytosol] + GTP [cytosol] + arm reaction metabolite for splitting of NDPK1 forward [sMOMENT]
   Genes: AK1

8. NDPK1 ATP + GDP --> ADP + GTP, EC 2.7.4.6
   ADP [cytosol] + GTP [cytosol] + 1.98413e-06 Pseudo-metabolite of protein ENSG00000106992 [sMOMENT] + 4.29266e-05 prot_pool pseudometabolite for unmeasured proteins [autoPACMEN] -> ATP [cytosol] + GDP [cytosol] + arm reaction metabolite for splitting of NDPK1 [sMOMENT]
   Genes: AK1

9. NDPK1 ATP + GDP --> ADP + GTP, EC 2.7.4.6
   ATP [cytosol] + GDP [cytosol] + 1.98413e-06 Pseudo-metabolite of protein ENSG00000103202 [sMOMENT] + 4.09901e-05 prot_pool pseudometabolite for unmeasured proteins [autoPACMEN] -> ADP [cytosol] + GTP [cytosol] + arm reaction metabolite for splitting of NDPK1 forward [sMOMENT]
   Genes: NME4

10. NDPK1 ATP + GDP --> ADP + GTP, EC 2.7.4.6
   ADP [cytosol] + GTP [cytosol] + 1.98413e-06 Pseudo-metabolite of protein ENSG00000103202 [sMOMENT] + 4.09901e-05 prot_pool pseudometabolite for unmeasured proteins [autoPACMEN] -> ATP [cytosol] + GDP [cytosol] + arm reaction metabolite for splitting of NDPK1 [sMOMENT]
   Genes: NME4

11. NDPK1 ATP + GDP --> ADP + GTP, EC 2.7.4.6
   ATP [cytosol] + GDP [cytosol] + 1.98413e-06 Pseudo-metabolite of protein ENSG00000239672 [sMOMENT] + 3.40258e-05 prot_pool pseudometabolite for unmeasured proteins [autoPACMEN] -> ADP [cytosol] + GTP [cytosol] + arm reaction metabolite for splitting of NDPK1 forward [sMOMENT]
   Genes: NME1

12. NDPK1 ATP + GDP --> ADP + GTP, EC 2.7.4.6
   ADP [cytosol] + GTP [cytosol] + 1.98413e-06 Pseudo-metabolite of protein ENSG00000239672 [sMOMENT] + 3.40258e-05 prot_pool pseudometabolite for unmeasured proteins [autoPACMEN] -> ATP [cytosol] + GDP [cytosol] + arm reaction metabolite for splitting of NDPK1 [sMOMENT]
   Genes: NME1

13. ADK1 ATP + AMP --> 2 ADP, EC 2.7.4.3, 2.7.4.10, 2.7.4.4, 2.7.4.8
   ATP [cytosol] + AMP [cytosol] + 2.15966e-05 prot_pool pseudometabolite for unmeasured proteins [autoPACMEN] -> 2 ADP [cytosol] + arm reaction metabolite for splitting of ADK1 forward [sMOMENT]
   Genes: AK7 or AK5 or AK9 or AK4 or AK8 or TAF9

14. ADK1 ATP + AMP --> 2 ADP, EC 2.7.4.3, 2.7.4.10, 2.7.4.4, 2.7.4.8
   2 ADP [cytosol] + 1.40378e-05 prot_pool pseudometabolite for unmeasured proteins [autoPACMEN] -> ATP [cytosol] + AMP [cytosol] + arm reaction metabolite for splitting of ADK1 [sMOMENT]
   Genes: AK7 or AK5 or AK9 or AK4 or AK8 or TAF9

15. ADK1 ATP + AMP --> 2 ADP, EC 2.7.4.3, 2.7.4.10, 2.7.4.4, 2.7.4.8
   ATP [cytosol] + AMP [cytosol] + 8.54701e-07 Pseudo-metabolite of protein ENSG00000106992 [sMOMENT] + 1.84915e-05 prot_pool pseudometabolite for unmeasured proteins [autoPACMEN] -> 2 ADP [cytosol] + arm reaction metabolite for splitting of ADK1 forward [sMOMENT]
   Genes: AK1

16. ADK1 ATP + AMP --> 2 ADP, EC 2.7.4.3, 2.7.4.10, 2.7.4.4, 2.7.4.8
   2 ADP [cytosol] + 5.55556e-07 Pseudo-metabolite of protein ENSG00000106992 [sMOMENT] + 1.20194e-05 prot_pool pseudometabolite for unmeasured proteins [autoPACMEN] -> ATP [cytosol] + AMP [cytosol] + arm reaction metabolite for splitting of ADK1 [sMOMENT]
   Genes: AK1

17. ADK1 ATP + AMP --> 2 ADP, EC 2.7.4.3, 2.7.4.10, 2.7.4.4, 2.7.4.8
   ATP [cytosol] + AMP [cytosol] + 8.54701e-07 Pseudo-metabolite of protein ENSG00000004455 [sMOMENT] + 2.26308e-05 prot_pool pseudometabolite for unmeasured proteins [autoPACMEN] -> 2 ADP [cytosol] + arm reaction metabolite for splitting of ADK1 forward [sMOMENT]
   Genes: AK2

18. ADK1 ATP + AMP --> 2 ADP, EC 2.7.4.3, 2.7.4.10, 2.7.4.4, 2.7.4.8
   2 ADP [cytosol] + 5.55556e-07 Pseudo-metabolite of protein ENSG00000004455 [sMOMENT] + 1.471e-05 prot_pool pseudometabolite for unmeasured proteins [autoPACMEN] -> ATP [cytosol] + AMP [cytosol] + arm reaction metabolite for splitting of ADK1 [sMOMENT]
   Genes: AK2

19. ADK1 ATP + AMP --> 2 ADP, EC 2.7.4.3, 2.7.4.10, 2.7.4.4, 2.7.4.8
   ATP [cytosol] + AMP [cytosol] + 8.54701e-07 Pseudo-metabolite of protein ENSG00000085231 [sMOMENT] + 1.71462e-05 prot_pool pseudometabolite for unmeasured proteins [autoPACMEN] -> 2 ADP [cytosol] + arm reaction metabolite for splitting of ADK1 forward [sMOMENT]
   Genes: AK6

20. ADK1 ATP + AMP --> 2 ADP, EC 2.7.4.3, 2.7.4.10, 2.7.4.4, 2.7.4.8
   2 ADP [cytosol] + 5.55556e-07 Pseudo-metabolite of protein ENSG00000085231 [sMOMENT] + 1.1145e-05 prot_pool pseudometabolite for unmeasured proteins [autoPACMEN] -> ATP [cytosol] + AMP [cytosol] + arm reaction metabolite for splitting of ADK1 [sMOMENT]
   Genes: AK6

21. ADK1 ATP + AMP --> 2 ADP, EC 2.7.4.3, 2.7.4.10, 2.7.4.4, 2.7.4.8
   ATP [cytosol] + AMP [cytosol] + 8.54701e-07 Pseudo-metabolite of protein ENSG00000147853 [sMOMENT] + 2.18504e-05 prot_pool pseudometabolite for unmeasured proteins [autoPACMEN] -> 2 ADP [cytosol] + arm reaction metabolite for splitting of ADK1 forward [sMOMENT]
   Genes: AK3

22. ADK1 ATP + AMP --> 2 ADP, EC 2.7.4.3, 2.7.4.10, 2.7.4.4, 2.7.4.8
   2 ADP [cytosol] + 5.55556e-07 Pseudo-metabolite of protein ENSG00000147853 [sMOMENT] + 1.42028e-05 prot_pool pseudometabolite for unmeasured proteins [autoPACMEN] -> ATP [cytosol] + AMP [cytosol] + arm reaction metabolite for splitting of ADK1 [sMOMENT]
   Genes: AK3

23. ME2 (S)-Malate + NADP+ --> Pyruvate + CO2 + NADPH + H+, EC 1.1.1.40, 1.1.1.38, 1.1.1.39, 1.1.1.42
   NADP [cytosol] + (S)-Malate [cytosol] + 1.14814 prot_pool pseudometabolite for unmeasured proteins [autoPACMEN] -> NADPH [cytosol] + Pyruvate [cytosol] + CO2 [cytosol] + arm reaction metabolite for splitting of ME2 [sMOMENT]
   Genes: RWDD2A

24. ALATA L L-Alanine + 2-Oxoglutarate --> Pyruvate + L-Glutamate, EC 2.6.1.2, 2.6.1.1, 2.6.1.5
   Pyruvate [cytosol] + L-Glutamate [cytosol] + 0.00231356 prot_pool pseudometabolite for unmeasured proteins [autoPACMEN] -> 2-Oxoglutarate [cytosol] + L-Alanine [cytosol]
   Genes: GPT

25. ALATA L L-Alanine + 2-Oxoglutarate --> Pyruvate + L-Glutamate, EC 2.6.1.2, 2.6.1.1, 2.6.1.5
   2-Oxoglutarate [cytosol] + L-Alanine [cytosol] + 0.0399393 prot_pool pseudometabolite for unmeasured proteins [autoPACMEN] -> Pyruvate [cytosol] + L-Glutamate [cytosol]
   Genes: GPT

26. ME2 (S)-Malate + NADP+ --> Pyruvate + CO2 + NADPH + H+, EC 1.1.1.40, 1.1.1.38, 1.1.1.39, 1.1.1.42
   NADP [cytosol] + (S)-Malate [cytosol] + 0.0338753 Pseudo-metabolite of protein ENSG00000065833 [sMOMENT] + 2.1731 prot_pool pseudometabolite for unmeasured proteins [autoPACMEN] -> NADPH [cytosol] + Pyruvate [cytosol] + CO2 [cytosol] + arm reaction metabolite for splitting of ME2 [sMOMENT]
   Genes: ME1

27. FUM Fumarate + H2O --> (S)-Malate, EC 4.2.1.2
   H2O [cytosol] + Fumarate [cytosol] + 1.36032e-06 Pseudo-metabolite of protein ENSG00000091483 [sMOMENT] + 7.43239e-05 prot_pool pseudometabolite for unmeasured proteins [autoPACMEN] -> (S)-Malate [cytosol]
   Genes: FH

28. FUM Fumarate + H2O --> (S)-Malate, EC 4.2.1.2
   (S)-Malate [cytosol] + 1.38889e-06 Pseudo-metabolite of protein ENSG00000091483 [sMOMENT] + 7.58847e-05 prot_pool pseudometabolite for unmeasured proteins [autoPACMEN] -> H2O [cytosol] + Fumarate [cytosol]
   Genes: FH

Subsystem: Cytosolic misc